Alternate Carbon and Nitrogen source, Amines and Polyamines Metabolism in an organism or community that the file does not name
Subsystem of 946_or_mb1_mdr_rdr_dp_mb2_lib_bz_fix (JorgeAEP/JorgeEspejel_MasterThesis), a genome-scale metabolic model of an organism or community that the file does not name. It holds 22 reactions and 14 genes.
The model file names no subsystems; reactions are grouped by the subsystem or pathway that their identifiers have in BiGG, VMH, KEGG or MetaCyc, so a group may be only a fragment of its pathway.

1. Betaine-aldehyde dehydrogenase (BETALDHy), EC 1.2.1.8
   Betaine aldehyde + H2O + NADP+ → Glycine betaine + 2 H+ + NADPH  (cytosol)
   Genes: DJGOON_00802
   Rhea 30067, 30068; KEGG R02566; MetaNetX MNXR96238

2. Creatinase (CREAT)
   Creatine cytosol + H2O → Sarcosine + Urea  (cytosol)

3. Sarcosine oxidase  tetrahydrofolate dependent (SARCOX2)
   O2 + Sarcosine + 5,6,7,8-Tetrahydrofolate → Glycine + Hydrogen peroxide + 5,10-Methylenetetrahydrofolate  (cytosol)
   Genes: DJGOON_00374 and DJGOON_03926

4. Carnitine 3 dehydrogenase (CRNDH)
   L-Carnitine + NAD+ → 3 dehydrocarnitine + H+ + NADH  (cytosol)
   Genes: DJGOON_01864

5. 3 oxoacid CoA transferase  Succinyl CoA dehydrocarnitine (OCOAT4)
   3 dehydrocarnitine + Succinyl-CoA → 3 dehydrocarnitine coenzyme A + Succinate  (cytosol)

6. Glycine betaine CoA C acetyltransferase (GLYBACT1r)
   CoA + 3 dehydrocarnitine coenzyme A ⇌ Acetyl-CoA + Glycine betaine coenzyme A  (cytosol)
   Genes: DJGOON_01081 or DJGOON_01097 or DJGOON_01213

7. Glycine betaine CoA thioesterase (GLYBCOAT)
   Glycine betaine coenzyme A + H2O → CoA + Glycine betaine + H+  (cytosol)

8. Creatinine iminohydrolase (CRTNIH)
   Creatinine + H2O + H+ → N Methylhydantoin + Ammonium  (cytosol)
   Genes: DJGOON_04374

9. N methylhydantoinase  ATP hydrolysing (NMTHDA)
   ATP + 2 H2O + N Methylhydantoin → N Carbamoylsarcosine + ADP + 2 H+ + Phosphate  (cytosol)
   Genes: DJGOON_02511 and DJGOON_02512

10. N carbamoylsarcosine amidohydrolase (CARBSARAH)
   N Carbamoylsarcosine + H2O + 2 H+ → CO2 + Ammonium + Sarcosine  (cytosol)
   Genes: DJGOON_06098

11. Putrescine Transaminase  pyruvate (PTRCTA2)
   Putrescine + Pyruvate → 4-Aminobutanal + L-Alanine  (cytosol)
   Genes: DJGOON_00386

12. Gamma glutamyl delta amino valeric acid hydrolase (GG15DAPAH)
   Gamma glutamyl gamma delta Aminovalerate acid + H2O → 5-Aminopentanoate + L-Glutamate  (cytosol)
   Genes: DJGOON_01697

13. Gamma glutamyl cadaverine synthase (GG15DAPS)
   1,5-Diaminopentane + ATP + L-Glutamate → ADP + Gamma glutamyl cadaverine synthase + H+ + Phosphate  (cytosol)

14. Gamma glutamyl cadaverine oxidase (GG15DAPO)
   Gamma glutamyl cadaverine synthase + H2O + O2 → Gamma glutamyl delta Aminopentanal + Hydrogen peroxide + Ammonium  (cytosol)
   Genes: DJGOON_03788

15. Gamma glutamyl delta aminovalerate dehydrogenase (GG15DAPDxr)
   Gamma glutamyl delta Aminopentanal + H2O + NAD+ ⇌ Gamma glutamyl gamma delta Aminovalerate acid + 2 H+ + NADH  (cytosol)
   Genes: DJGOON_00802

16. Gamma glutamyl diaminopropane synthase (GGDAPS)
   1 3 Diaminopropane + ATP + L-Glutamate → ADP + Gamma glutamyl diaminopropane + H+ + Phosphate  (cytosol)

17. Gamma glutamyl diaminopropane oxidase (GGDAPO)
   Gamma glutamyl diaminopropane + H2O + O2 → Gamma glutamyl beta Aminopropion aldehyde + Hydrogen peroxide + Ammonium  (cytosol)

18. Gamma glutamyl beta aminopropionate dehydrogenase (GGDAPDxr)
   Gamma glutamyl beta Aminopropion aldehyde + H2O + NAD+ ⇌ Gamma glutamyl gamma beta Aminopropionate + 2 H+ + NADH  (cytosol)
   Genes: DJGOON_00802

19. Gamma glutamyl beta aminopropionic acid hydrolase (GGDAPAH)
   Gamma glutamyl gamma beta Aminopropionate + H2O → Beta-Alanine + L-Glutamate  (cytosol)
   Genes: DJGOON_01697

20. Gamma glutamyl spermidine synthase (GGSPMDS)
   ATP + L-Glutamate + Spermidine → ADP + Gamma glutamyl spermidine + H+ + Phosphate  (cytosol)

21. Gamma glutamyl spermidine oxidase (GGSPMDO)
   Gamma glutamyl spermidine + H2O + O2 → 1 3 Diaminopropane + Gamma-glutamyl-gamma-butyraldehyde + Hydrogen peroxide  (cytosol)
   Genes: DJGOON_03788

22. Gamma glutamyl gamma aminobutyric acid dehydrogenase (GGGABADxr)
   Gamma-glutamyl-gamma-butyraldehyde + H2O + NAD+ ⇌ Gamma-glutamyl-gamma aminobutyric acid + 2 H+ + NADH  (cytosol)
   Genes: DJGOON_00802